Tetrahydrobiopterin metabolism in Helicobacter pylori UM018
Subsystem of AGORA2 Helicobacter pylori UM018, a genome-scale metabolic model of Helicobacter pylori UM018, version 2.01. It holds 3 reactions and 2 genes.
Reactions are grouped by the subsystem they have in other AGORA2 strains.

1. 6, 7-Dihydropteridine Reductase (DHPR), EC 1.5.1.34
   6,7-dihydrobiopterin + H+ + NADH => NAD+ + 5,6,7,8-tetrahydrobiopterin  (cytoplasm)
   Genes: H264_RS0106830
   MetaNetX MNXR97436

2. GTP Cyclohydrolase I (GTPCI), EC 3.5.4.16
   GTP + H2O => 7,8-dihydroneopterin 3-triphosphate(4-) + Formate + H+  (cytoplasm)
   Genes: 1287061.3.885_1.peg
   Rhea 17476; KEGG R00424; MetaNetX MNXR100453

3. NADPH:6, 7-Dihydropteridine Oxidoreductase Ec:1.5.1.34 (r0398)
   6,7-dihydrobiopterin + H+ + NADPH => NADP+ + 5,6,7,8-tetrahydrobiopterin  (cytoplasm)
   Genes: H264_RS0106830
   MetaNetX MNXR105334